Pathway: Benzoate degradation - Xanthomonas sp. CFBP 8445
KEGG pathway xab00362
Organism: Xanthomonas sp. CFBP 8445 (Prokaryotes > Bacteria > other Gammaproteobacteria > Xanthomonas)
Projected from a reference pathway through KEGG orthologs, so not all of it need apply to this organism.
Only part of this genome's gene assignments is listed here.
Class: Metabolism > Xenobiotics biodegradation and metabolism

## Reactions
* 2-Oxo-2,3-dihydrofuran-5-acetate => 3-Oxoadipate. 2-Oxo-2,3-dihydrofuran-5-acetate + H2O <=> 3-Oxoadipate (R02991, EC 3.1.1.24). Catalysed by 3-oxoadipate enol-lactonase: pcaD (NUG21_01685).
* 3-Oxoadipyl-CoA => Succinyl-CoA + Acetyl-CoA. Succinyl-CoA + Acetyl-CoA <=> CoA + 3-Oxoadipyl-CoA (R00829, EC 2.3.1.174). Catalysed by 3-oxoadipyl-CoA thiolase: pcaF (NUG21_01665).
* 3,4-Dihydroxybenzoate => 3-Carboxy-cis,cis-muconate. 3,4-Dihydroxybenzoate + Oxygen <=> 3-Carboxy-cis,cis-muconate (R01631, EC 1.13.11.3). Catalysed by protocatechuate 3,4-dioxygenase, alpha subunit: pcaG (NUG21_01675); protocatechuate 3,4-dioxygenase, beta subunit: pcaH (NUG21_01670).
* 4-Hydroxybenzoate <=> 3,4-Dihydroxybenzoate. 4-Hydroxybenzoate + Oxygen + NADPH + H+ <=> 3,4-Dihydroxybenzoate + NADP+ + H2O (R01298, EC 1.14.13.2). Catalysed by p-hydroxybenzoate 3-monooxygenase: pobA (NUG21_01625).
